AGORA2 Escherichia coli 3 3884: Terpenoid backbone biosynthesis
Organism: Escherichia coli 3 3884
20 reactions and 16 genes.

reaction | equation | compartment | EC | gene rule | PMID
1-deoxy-D-xylulose 5-phosphate synthase | Glyceraldehyde 3-phosphate + H+ + Pyruvate -> CO2 + 1-deoxy-D-xylulose 5-phosphate | cytosol | 4.1.3.37 | 869689.4.2185.peg | -
1-deoxy-D-xylulose reductoisomerase, reversible | 1-deoxy-D-xylulose 5-phosphate + H+ + NADPH <-> 2-C-methyl-D-erythritol 4-phosphate + NADP+ | cytosol | 1.1.1.267 | EC33884_RS21640 or WP_000811923.1 | -
2-C-methyl-D-erythritol 4-phosphate cytidylyltransferase | 2-C-methyl-D-erythritol 4-phosphate + CTP + H+ -> 4-(cytidine 5-diphospho)-2-C-methyl-D-erythritol + Diphosphate | cytosol | 2.7.7.60 | EC33884_RS20465 or WP_000246136.1 | -
4-(cytidine 5-diphospho)-2-C-methyl-D-erythritol kinase | 4-(cytidine 5-diphospho)-2-C-methyl-D-erythritol + ATP -> 2-phospho-4-(cytidine 5-diphospho)-2-C-methyl-D-erythritol + ADP + H+ | cytosol | 2.7.1.148 | EC33884_RS06695 | -
2-C-methyl-D-erythritol 2,4-cyclodiphosphate synthase | 2-phospho-4-(cytidine 5-diphospho)-2-C-methyl-D-erythritol -> 2-C-methyl-D-erythritol 2,4-cyclodiphosphate + CMP | cytosol | 4.6.1.12 | EC33884_RS20460 or WP_001219242.1 | -
2C-methyl-D-erythritol 2,4 cyclodiphosphate dehydratase | 2-C-methyl-D-erythritol 2,4-cyclodiphosphate + NADH -> 1-hydroxy-2-methyl-2-(E)-butenyl 4-diphosphate + H2O + NAD+ | cytosol | 1.17.7.1 | EC33884_RS19365 | -
1-hydroxy-2-methyl-2-(E)-butenyl 4-diphosphate reductase (dmpp) | 1-hydroxy-2-methyl-2-(E)-butenyl 4-diphosphate + H+ + NADH -> Dimethylallyl diphosphate + H2O + NAD+ | cytosol | 1.17.1.2 | EC33884_RS22375 or WP_001166406.1 | -
Dimethylallyl-diphosphate:aspulvinone-E dimethylallyltransferase | Aspulvinone E + 2 Dimethylallyl diphosphate <-> Aspulvinone H + 2 Diphosphate | cytosol | - | EC33884_RS24320 | -
4-hydroxy-3-methylbut-2-enyl diphosphate reductase (NADP), reversible | 1-hydroxy-2-methyl-2-(E)-butenyl 4-diphosphate + H+ + NADPH <-> Dimethylallyl diphosphate + H2O + NADP+ | cytosol | 1.17.1.2 | WP_001166406.1 or EC33884_RS22375 | -
dimethylallyl-diphosphate:leachianone-G 2-dimethylallyltransferase | Dimethylallyl diphosphate + Leachianone G <-> Diphosphate + Sophoraflavanone G | cytosol | - | EC33884_RS23660 | -
dimethylallyl-diphosphate:naringenin 8-dimethylallyltransferase | Dimethylallyl diphosphate + Naringenin <-> Flavaprenin + Diphosphate | cytosol | - | EC33884_RS24955 | -
1-hydroxy-2-methyl-2-(E)-butenyl 4-diphosphate reductase (ipdp) | 1-hydroxy-2-methyl-2-(E)-butenyl 4-diphosphate + H+ + NADH -> H2O + Isopentenyl diphosphate + NAD+ | cytosol | 1.17.1.2 | EC33884_RS22375 or WP_001166406.1 | -
geranylgeranyltranstransferase | 2-trans,6-trans,10-trans-geranylgeranyl diphosphate(3-) + Isopentenyl diphosphate -> all-trans-Pentaprenyl diphosphate + Diphosphate | cytosol | 2.5.1.81 | EC33884_RS14315 | -
trans-pentaprenyltranstransferase | Isopentenyl diphosphate + all-trans-Pentaprenyl diphosphate -> all-trans-Hexaprenyl diphosphate + Diphosphate | cytosol | 2.5.1.90 | EC33884_RS14315 | -
trans-hexaprenyltranstransferase | all-trans-Hexaprenyl diphosphate + Isopentenyl diphosphate -> all-trans-Heptaprenyl diphosphate + Diphosphate | cytosol | 2.5.1.30 | EC33884_RS14315 | -
all-trans-Heptaprenyltransferase | all-trans-Heptaprenyl diphosphate + Isopentenyl diphosphate -> all-trans-Octaprenyl diphosphate + Diphosphate | cytosol | 2.5.1.90 | EC33884_RS14315 | -
prenyl transferase | Farnesyl diphosphate + 4 Isopentenyl diphosphate -> all-trans-Heptaprenyl diphosphate + 4 Diphosphate | cytosol | 2.5.1.30 | - | -
isopentenyl-diphosphateNAD(P)+ oxidoreductase | 1-hydroxy-2-methyl-2-(E)-butenyl 4-diphosphate + H+ + NADPH -> H2O + Isopentenyl diphosphate + NADP+ | cytosol | 1.17.1.2 | EC33884_RS22375 or WP_001166406.1 | -
S-prenyl-L-cysteine:oxygen oxidoreductase | H2O + O2 + Prenyl-L-cysteine -> L-cysteine + Hydrogen peroxide + Prenal | cytosol | - | WP_001305659.1 | -
solanesyl-diphosphate:4-hydroxybenzoate nonaprenyltransferase | 4-hydroxybenzoate + all-trans-Nonaprenyl diphosphate; solanesyl diphosphate <-> Nonaprenyl-4-hydroxybenzoate + Diphosphate | cytosol | - | EC33884_RS24320 | -